Biosynthesis of unsaturated fatty acids in an organism or community that the file does not name
Subsystem of Tissue (WalhoutLab/eFPA), a genome-scale metabolic model of an organism or community that the file does not name. It holds 32 reactions and 52 genes.

1. RC02222_I, EC 1.14.19.1
   Stearoyl-CoA (n-C18:0CoA) + O2 + 2 Ferrocytochrome b5 → 2 H2O + Octadecenoyl-CoA (n-C18:1CoA) + 2 Ferricytochrome b5  (cytosol)
   Genes: fat-7_I or fat-6_I

2. RCC0061_I, EC 1.14.19.6
   Octadecenoyl-CoA (n-C18:1CoA) + O2 + 2 Ferrocytochrome b5 → 2 H2O + linoleic coenzyme A + 2 Ferricytochrome b5  (cytosol)
   Genes: fat-2_I

3. RC03814_I, EC 1.14.19.3
   linoleic coenzyme A + O2 + 2 Ferrocytochrome b5 → 2 H2O + 2 Ferricytochrome b5 + gamma-linolenoyl-CoA  (cytosol)
   Genes: fat-3_I

4. RCC0064_I, EC 2.3.1.199, 1.1.1.330, 4.2.1.134, 1.3.1.93
   3 H+ + 2 Nicotinamide adenine dinucleotide phosphate - reduced + Malonyl-CoA + gamma-linolenoyl-CoA → H2O + dihomo-gamma-linolenyl coenzyme A + CO2 + Coenzyme A + 2 Nicotinamide adenine dinucleotide phosphate  (cytosol)
   Genes: (elo-1_I or elo-2_I) and let-767_I and hpo-8_I and art-1_I

5. RCC0065_I, EC 1.14.19.-
   dihomo-gamma-linolenyl coenzyme A + O2 + 2 Ferrocytochrome b5 → 2 H2O + C20:4-CoA + 2 Ferricytochrome b5  (cytosol)
   Genes: fat-4_I

6. RC08183_I, EC 3.1.2.2
   H2O + C20:4-CoA → H+ + Coenzyme A + arachidonic acid  (cytosol)
   Genes: K05B2.4_I or (W03D8.8_I or T05E7.1_I) or C31H5.6_I or (C17C3.1_I or C17C3.3_I or C37H5.13_I or F25E2.3_I)

7. RCC0068_I, EC 1.14.19.-
   C20:4-CoA + O2 + 2 Ferrocytochrome b5 → 2 H2O + timnodonyl coenzyme A + 2 Ferricytochrome b5  (cytosol)
   Genes: fat-4_I

8. RCC0066_I, EC 1.14.19.-
   dihomo-gamma-linolenyl coenzyme A + O2 + 2 Ferrocytochrome b5 → 2 H2O + eicosatetranoyl coenzyme A + 2 Ferricytochrome b5  (cytosol)
   Genes: fat-1_I

9. RCC0067_I, EC 1.14.19.-
   eicosatetranoyl coenzyme A + O2 + 2 Ferrocytochrome b5 → 2 H2O + timnodonyl coenzyme A + 2 Ferricytochrome b5  (cytosol)
   Genes: fat-1_I

10. RC08177_I, EC 3.1.2.2
   H2O + linoleic coenzyme A → H+ + Coenzyme A + linoleic acid (all cis C18:2) n-6  (cytosol)
   Genes: K05B2.4_I or (W03D8.8_I or T05E7.1_I) or C31H5.6_I or (C17C3.1_I or C17C3.3_I or C37H5.13_I or F25E2.3_I)

11. RCC0062_I, EC 1.14.19.-
   linoleic coenzyme A + O2 + 2 Ferrocytochrome b5 → 2 H2O + 2 Ferricytochrome b5 + alpha-Linolenoyl-CoA  (cytosol)
   Genes: fat-1_I

12. RC07933_I, EC 1.14.19.3
   O2 + 2 Ferrocytochrome b5 + alpha-Linolenoyl-CoA → 2 H2O + 2 Ferricytochrome b5 + stearidonyl coenzyme A  (cytosol)
   Genes: fat-3_I

13. RCC0063_I, EC 2.3.1.199, 1.1.1.330, 4.2.1.134, 1.3.1.93
   3 H+ + 2 Nicotinamide adenine dinucleotide phosphate - reduced + Malonyl-CoA + stearidonyl coenzyme A → H2O + eicosatetranoyl coenzyme A + CO2 + Coenzyme A + 2 Nicotinamide adenine dinucleotide phosphate  (cytosol)
   Genes: (elo-1_I or elo-2_I) and let-767_I and hpo-8_I and art-1_I

14. RC02222_X, EC 1.14.19.1
   Stearoyl-CoA (n-C18:0CoA) + O2 + 2 Ferrocytochrome b5 → 2 H2O + Octadecenoyl-CoA (n-C18:1CoA) + 2 Ferricytochrome b5  (cytosol)
   Genes: fat-7_X or fat-6_X

15. RCC0061_X, EC 1.14.19.6
   Octadecenoyl-CoA (n-C18:1CoA) + O2 + 2 Ferrocytochrome b5 → 2 H2O + linoleic coenzyme A + 2 Ferricytochrome b5  (cytosol)
   Genes: fat-2_X

16. RC03814_X, EC 1.14.19.3
   linoleic coenzyme A + O2 + 2 Ferrocytochrome b5 → 2 H2O + 2 Ferricytochrome b5 + gamma-linolenoyl-CoA  (cytosol)
   Genes: fat-3_X

17. RCC0064_X, EC 2.3.1.199, 1.1.1.330, 4.2.1.134, 1.3.1.93
   3 H+ + 2 Nicotinamide adenine dinucleotide phosphate - reduced + Malonyl-CoA + gamma-linolenoyl-CoA → H2O + dihomo-gamma-linolenyl coenzyme A + Coenzyme A + 2 Nicotinamide adenine dinucleotide phosphate + CO2  (cytosol)
   Genes: (elo-1_X or elo-2_X) and let-767_X and hpo-8_X and art-1_X

18. RCC0065_X, EC 1.14.19.-
   dihomo-gamma-linolenyl coenzyme A + O2 + 2 Ferrocytochrome b5 → 2 H2O + C20:4-CoA + 2 Ferricytochrome b5  (cytosol)
   Genes: fat-4_X

19. RC08183_X, EC 3.1.2.2
   H2O + C20:4-CoA → H+ + Coenzyme A + arachidonic acid  (cytosol)
   Genes: K05B2.4_X or (W03D8.8_X or T05E7.1_X) or C31H5.6_X or (C17C3.1_X or C17C3.3_X or C37H5.13_X or F25E2.3_X)

20. RCC0068_X, EC 1.14.19.-
   C20:4-CoA + O2 + 2 Ferrocytochrome b5 → 2 H2O + timnodonyl coenzyme A + 2 Ferricytochrome b5  (cytosol)
   Genes: fat-4_X

21. RCC0066_X, EC 1.14.19.-
   dihomo-gamma-linolenyl coenzyme A + O2 + 2 Ferrocytochrome b5 → 2 H2O + eicosatetranoyl coenzyme A + 2 Ferricytochrome b5  (cytosol)
   Genes: fat-1_X

22. RCC0067_X, EC 1.14.19.-
   eicosatetranoyl coenzyme A + O2 + 2 Ferrocytochrome b5 → 2 H2O + timnodonyl coenzyme A + 2 Ferricytochrome b5  (cytosol)
   Genes: fat-1_X

23. RC08177_X, EC 3.1.2.2
   H2O + linoleic coenzyme A → H+ + Coenzyme A + linoleic acid (all cis C18:2) n-6  (cytosol)
   Genes: K05B2.4_X or (W03D8.8_X or T05E7.1_X) or C31H5.6_X or (C17C3.1_X or C17C3.3_X or C37H5.13_X or F25E2.3_X)

24. RCC0062_X, EC 1.14.19.-
   linoleic coenzyme A + O2 + 2 Ferrocytochrome b5 → 2 H2O + 2 Ferricytochrome b5 + alpha-Linolenoyl-CoA  (cytosol)
   Genes: fat-1_X

25. RC07933_X, EC 1.14.19.3
   O2 + 2 Ferrocytochrome b5 + alpha-Linolenoyl-CoA → 2 H2O + 2 Ferricytochrome b5 + stearidonyl coenzyme A  (cytosol)
   Genes: fat-3_X

26. RCC0063_X, EC 2.3.1.199, 1.1.1.330, 4.2.1.134, 1.3.1.93
   3 H+ + 2 Nicotinamide adenine dinucleotide phosphate - reduced + Malonyl-CoA + stearidonyl coenzyme A → H2O + eicosatetranoyl coenzyme A + Coenzyme A + 2 Nicotinamide adenine dinucleotide phosphate + CO2  (cytosol)
   Genes: (elo-1_X or elo-2_X) and let-767_X and hpo-8_X and art-1_X

27. RC08174_I, EC 3.1.2.2
   H2O + Stearoyl-CoA (n-C18:0CoA) → H+ + octadecanoate (n-C18:0) + Coenzyme A  (cytosol)
   Genes: K05B2.4_I or (W03D8.8_I or T05E7.1_I) or C31H5.6_I or (C17C3.1_I or C17C3.3_I or C37H5.13_I or F25E2.3_I)

28. RC08174_X, EC 3.1.2.2
   H2O + Stearoyl-CoA (n-C18:0CoA) → H+ + octadecanoate (n-C18:0) + Coenzyme A  (cytosol)
   Genes: K05B2.4_X or (W03D8.8_X or T05E7.1_X) or C31H5.6_X or (C17C3.1_X or C17C3.3_X or C37H5.13_X or F25E2.3_X)

29. RCC0069_I, EC 1.14.19.1
   Palmitoyl-CoA (n-C16:0CoA) + O2 + 2 Ferrocytochrome b5 → 2 H2O + Palmitoleyl-coA + 2 Ferricytochrome b5  (cytosol)
   Genes: fat-5_I

30. RCC0070_I, EC 2.3.1.199, 1.1.1.330, 4.2.1.134, 1.3.1.93
   3 H+ + Palmitoleyl-coA + 2 Nicotinamide adenine dinucleotide phosphate - reduced + Malonyl-CoA → H2O + Vaccenyl coenzyme A + CO2 + Coenzyme A + 2 Nicotinamide adenine dinucleotide phosphate  (cytosol)
   Genes: (elo-1_I or elo-2_I or elo-3_I or elo-4_I or elo-5_I or elo-6_I or elo-7_I or elo-9_I) and let-767_I and hpo-8_I and art-1_I

31. RCC0069_X, EC 1.14.19.1
   Palmitoyl-CoA (n-C16:0CoA) + O2 + 2 Ferrocytochrome b5 → 2 H2O + Palmitoleyl-coA + 2 Ferricytochrome b5  (cytosol)
   Genes: fat-5_X

32. RCC0070_X, EC 2.3.1.199, 1.1.1.330, 4.2.1.134, 1.3.1.93
   3 H+ + Palmitoleyl-coA + 2 Nicotinamide adenine dinucleotide phosphate - reduced + Malonyl-CoA → H2O + Vaccenyl coenzyme A + Coenzyme A + 2 Nicotinamide adenine dinucleotide phosphate + CO2  (cytosol)
   Genes: (elo-1_X or elo-2_X or elo-3_X or elo-4_X or elo-5_X or elo-6_X or elo-7_X or elo-9_X) and let-767_X and hpo-8_X and art-1_X

Genes: fat-7_I, fat-6_I, fat-7_X, fat-6_X, fat-3_I, fat-3_X, K05B2.4_I, W03D8.8_I, T05E7.1_I, C31H5.6_I, C17C3.1_I, C17C3.3_I, C37H5.13_I, F25E2.3_I, K05B2.4_X, W03D8.8_X, T05E7.1_X, C31H5.6_X, C17C3.1_X, C17C3.3_X, C37H5.13_X, F25E2.3_X, fat-2_I, fat-2_X, fat-1_I, fat-1_X, elo-1_I, elo-2_I, let-767_I, hpo-8_I, art-1_I, elo-1_X, elo-2_X, let-767_X, hpo-8_X, art-1_X, fat-4_I, fat-4_X, fat-5_I, fat-5_X, elo-3_I, elo-4_I, elo-5_I, elo-6_I, elo-7_I, elo-9_I, elo-3_X, elo-4_X, elo-5_X, elo-6_X, elo-7_X, elo-9_X